Transport in Pseudomonas aeruginosa PAO1 (part 3 of 3)
Subsystem of Model Exported from COBRA Toolbox (medeirosfilho1/Integration-paeruginosa), a genome-scale metabolic model of Pseudomonas aeruginosa PAO1. It holds 403 reactions and 272 genes.
The model file names no subsystems; reactions are grouped by the subsystem or pathway that their identifiers have in BiGG, VMH, KEGG or MetaCyc, so a group may be only a fragment of its pathway.

237. Sulfate transport via ABC system, EC 3.6.3.25
   ATP C10H12N5O13P3 [cytoplasm] + H2O [cytoplasm] + Sulfate [extracellular] => ADP C10H12N5O10P2 [cytoplasm] + H+ [cytoplasm] + Phosphate [cytoplasm] + Sulfate [cytoplasm]
   Genes: cysA [PA0280] and cysW [PA0281] and cysT [PA0282] and sbp [PA0283] and cysP [PA1493]

238. Taurine transport via ABC system, EC 3.6.3.36
   ATP C10H12N5O13P3 [cytoplasm] + H2O [cytoplasm] + Taurine C2H7NO3S [extracellular] => ADP C10H12N5O10P2 [cytoplasm] + H+ [cytoplasm] + Phosphate [cytoplasm] + Taurine C2H7NO3S [cytoplasm]
   Genes: PA3936 and PA3937 and PA3938

239. THM2t2_1423
   H+ [extracellular] + Thiamin [extracellular] => H+ [cytoplasm] + Thiamin [cytoplasm]
   Genes: codB [PA0438]

240. THM2t2_1424
   H+ [extracellular] + Thiamin [extracellular] => H+ [cytoplasm] + Thiamin [cytoplasm]
   Genes: PA0443

241. THM2t2_1425
   H+ [extracellular] + Thiamin [extracellular] => H+ [cytoplasm] + Thiamin [cytoplasm]
   Genes: PA0476

242. THM2t2_1426
   H+ [extracellular] + Thiamin [extracellular] => H+ [cytoplasm] + Thiamin [cytoplasm]
   Genes: PA1419

243. THM2t2_1427
   H+ [extracellular] + Thiamin [extracellular] => H+ [cytoplasm] + Thiamin [cytoplasm]
   Genes: PA2073

244. THM2t2_1428
   H+ [extracellular] + Thiamin [extracellular] => H+ [cytoplasm] + Thiamin [cytoplasm]
   Genes: PA5099

245. Trehalose transport via PEP:Pyr PTS, EC 2.7.1.69
   Phosphoenolpyruvate [cytoplasm] + Trehalose [extracellular] => Pyruvate [cytoplasm] + Alpha,alpha'-Trehalose 6-phosphate [cytoplasm]
   Genes: PA3760

246. TRPt2_1467
   H+ [extracellular] + L-Tryptophan [extracellular] => H+ [cytoplasm] + L-Tryptophan [cytoplasm]
   Genes: aroP2 [PA0866]

247. TRPt2_1468
   H+ [extracellular] + L-Tryptophan [extracellular] => H+ [cytoplasm] + L-Tryptophan [cytoplasm]
   Genes: aroP1 [PA3000]

248. TYRt6i_1498
   H+ [extracellular] + L-Tyrosine [extracellular] => H+ [cytoplasm] + L-Tyrosine [cytoplasm]
   Genes: aroP2 [PA0866]

249. TYRt6i_1499
   H+ [extracellular] + L-Tyrosine [extracellular] => H+ [cytoplasm] + L-Tyrosine [cytoplasm]
   Genes: aroP1 [PA3000]

250. VALabc_1586
   ATP C10H12N5O13P3 [cytoplasm] + H2O [cytoplasm] + L-Valine [extracellular] => ADP C10H12N5O10P2 [cytoplasm] + H+ [cytoplasm] + Phosphate [cytoplasm] + L-Valine [cytoplasm]
   Genes: PA4859 and PA4860 and PA4861 and PA4862

251. VALabc_1587
   ATP C10H12N5O13P3 [cytoplasm] + H2O [cytoplasm] + L-Valine [extracellular] => ADP C10H12N5O10P2 [cytoplasm] + H+ [cytoplasm] + Phosphate [cytoplasm] + L-Valine [cytoplasm]
   Genes: braG [PA1070] and braF [PA1071] and braE [PA1072] and braD [PA1073] and braC [PA1074]

252. VALabc_1588
   ATP C10H12N5O13P3 [cytoplasm] + H2O [cytoplasm] + L-Valine [extracellular] => ADP C10H12N5O10P2 [cytoplasm] + H+ [cytoplasm] + Phosphate [cytoplasm] + L-Valine [cytoplasm]
   Genes: PA4909 and PA4910 and PA4911 and PA4912 and PA4913

253. VALt2na
   Sodium [extracellular] + L-Valine [extracellular] => Sodium [cytoplasm] + L-Valine [cytoplasm]
   Genes: braB [PA1590]

254. XANt2_1594
   H+ [extracellular] + Xanthine [extracellular] => H+ [cytoplasm] + Xanthine [cytoplasm]
   Genes: PA0166

255. XANt2_1595
   H+ [extracellular] + Xanthine [extracellular] => H+ [cytoplasm] + Xanthine [cytoplasm]
   Genes: PA0352

256. XANt2_1596
   H+ [extracellular] + Xanthine [extracellular] => H+ [cytoplasm] + Xanthine [cytoplasm]
   Genes: codB [PA0438]

257. XANt2_1597
   H+ [extracellular] + Xanthine [extracellular] => H+ [cytoplasm] + Xanthine [cytoplasm]
   Genes: PA0443

258. XANt2_1598
   H+ [extracellular] + Xanthine [extracellular] => H+ [cytoplasm] + Xanthine [cytoplasm]
   Genes: PA0476

259. XANt2_1599
   H+ [extracellular] + Xanthine [extracellular] => H+ [cytoplasm] + Xanthine [cytoplasm]
   Genes: PA1419

260. XANt2_1600
   H+ [extracellular] + Xanthine [extracellular] => H+ [cytoplasm] + Xanthine [cytoplasm]
   Genes: PA1507

261. XANt2_1601
   H+ [extracellular] + Xanthine [extracellular] => H+ [cytoplasm] + Xanthine [cytoplasm]
   Genes: PA1519

262. XANt2_1602
   H+ [extracellular] + Xanthine [extracellular] => H+ [cytoplasm] + Xanthine [cytoplasm]
   Genes: PA2073

263. XANt2_1603
   H+ [extracellular] + Xanthine [extracellular] => H+ [cytoplasm] + Xanthine [cytoplasm]
   Genes: PA2938

264. XANt2_1604
   H+ [extracellular] + Xanthine [extracellular] => H+ [cytoplasm] + Xanthine [cytoplasm]
   Genes: uraA [PA4647]

265. XANt2_1605
   H+ [extracellular] + Xanthine [extracellular] => H+ [cytoplasm] + Xanthine [cytoplasm]
   Genes: PA5099

266. D-xylose transport via ABC system
   ATP C10H12N5O13P3 [cytoplasm] + H2O [cytoplasm] + D-Xylose [extracellular] => ADP C10H12N5O10P2 [cytoplasm] + H+ [cytoplasm] + Phosphate [cytoplasm] + D-Xylose [cytoplasm]
   Genes: rbsC [PA1948]

267. 5MTAti
   5-Methylthioadenosine [cytoplasm] => 5-Methylthioadenosine [extracellular]

268. GLUTARt
   Glutarate [extracellular] + H+ [extracellular] => Glutarate [cytoplasm] + H+ [cytoplasm]

269. H2Ot5_b
   H2O [cytoplasm] => H2O [extracellular]

270. H2Ot5_f
   H2O [extracellular] => H2O [cytoplasm]

271. ala__Bt2
   ala__B [extracellular] + H+ [extracellular] => ala__B [cytoplasm] + H+ [cytoplasm]

272. 4HBZt_f
   4-Hydroxybenzoate [extracellular] + H+ [extracellular] => 4-Hydroxybenzoate [cytoplasm] + H+ [cytoplasm]
   Genes: pcaK [PA0235]

273. 4HBZt_b
   4-Hydroxybenzoate [cytoplasm] + H+ [cytoplasm] => 4-Hydroxybenzoate [extracellular] + H+ [extracellular]
   Genes: pcaK [PA0235]

274. AKGt2
   2-Oxoglutarate [extracellular] + H+ [extracellular] => 2-Oxoglutarate [cytoplasm] + H+ [cytoplasm]
   Genes: pcaT [PA0229]

275. AKGt6_b
   2-Oxoglutarate [cytoplasm] + H+ [cytoplasm] => 2-Oxoglutarate [extracellular] + H+ [extracellular]
   Genes: PA5530

276. AKGt6_f
   2-Oxoglutarate [extracellular] + H+ [extracellular] => 2-Oxoglutarate [cytoplasm] + H+ [cytoplasm]
   Genes: PA5530

277. ALA_Dt6_f
   D-Alanine [extracellular] + H+ [extracellular] => D-Alanine [cytoplasm] + H+ [cytoplasm]
   Genes: PA0789

278. ALA_Dt6_b
   D-Alanine [cytoplasm] + H+ [cytoplasm] => D-Alanine [extracellular] + H+ [extracellular]
   Genes: PA0789

279. L-alanine transport via ABC system
   ATP C10H12N5O13P3 [cytoplasm] + H2O [cytoplasm] + L-Alanine [extracellular] => ADP C10H12N5O10P2 [cytoplasm] + L-Alanine [cytoplasm] + H+ [cytoplasm] + Phosphate [cytoplasm]
   Genes: braG [PA1070] and braF [PA1071] and braE [PA1072] and braD [PA1073] and braC [PA1074]

280. ALAt7_b_162
   L-Alanine [cytoplasm] + Sodium [cytoplasm] => L-Alanine [extracellular] + Sodium [extracellular]
   Genes: PA2252

281. ALAt7_f_159
   L-Alanine [extracellular] + Sodium [extracellular] => L-Alanine [cytoplasm] + Sodium [cytoplasm]
   Genes: PA2252

282. ALAt7_b_163
   L-Alanine [cytoplasm] + Sodium [cytoplasm] => L-Alanine [extracellular] + Sodium [extracellular]
   Genes: PA2533

283. ALAt7_f_160
   L-Alanine [extracellular] + Sodium [extracellular] => L-Alanine [cytoplasm] + Sodium [cytoplasm]
   Genes: PA2533

284. ALAt7_b_164
   L-Alanine [cytoplasm] + Sodium [cytoplasm] => L-Alanine [extracellular] + Sodium [extracellular]
   Genes: PA3461

285. ALAt7_f_161
   L-Alanine [extracellular] + Sodium [extracellular] => L-Alanine [cytoplasm] + Sodium [cytoplasm]
   Genes: PA3461

286. ALLTNt6_f_183
   Allantoin [extracellular] + H+ [extracellular] => Allantoin [cytoplasm] + H+ [cytoplasm]
   Genes: codB [PA0438]

287. ALLTNt6_b_189
   Allantoin [cytoplasm] + H+ [cytoplasm] => Allantoin [extracellular] + H+ [extracellular]
   Genes: codB [PA0438]

288. ALLTNt6_f_184
   Allantoin [extracellular] + H+ [extracellular] => Allantoin [cytoplasm] + H+ [cytoplasm]
   Genes: PA0443

289. ALLTNt6_b_190
   Allantoin [cytoplasm] + H+ [cytoplasm] => Allantoin [extracellular] + H+ [extracellular]
   Genes: PA0443

290. ALLTNt6_f_185
   Allantoin [extracellular] + H+ [extracellular] => Allantoin [cytoplasm] + H+ [cytoplasm]
   Genes: PA0476

291. ALLTNt6_b_191
   Allantoin [cytoplasm] + H+ [cytoplasm] => Allantoin [extracellular] + H+ [extracellular]
   Genes: PA0476

292. ALLTNt6_f_186
   Allantoin [extracellular] + H+ [extracellular] => Allantoin [cytoplasm] + H+ [cytoplasm]
   Genes: PA1419

293. ALLTNt6_b_192
   Allantoin [cytoplasm] + H+ [cytoplasm] => Allantoin [extracellular] + H+ [extracellular]
   Genes: PA1419

294. ALLTNt6_f_187
   Allantoin [extracellular] + H+ [extracellular] => Allantoin [cytoplasm] + H+ [cytoplasm]
   Genes: PA2073

295. ALLTNt6_b_193
   Allantoin [cytoplasm] + H+ [cytoplasm] => Allantoin [extracellular] + H+ [extracellular]
   Genes: PA2073

296. ALLTNt6_f_188
   Allantoin [extracellular] + H+ [extracellular] => Allantoin [cytoplasm] + H+ [cytoplasm]
   Genes: PA5099

297. ALLTNt6_b_194
   Allantoin [cytoplasm] + H+ [cytoplasm] => Allantoin [extracellular] + H+ [extracellular]
   Genes: PA5099

298. ARGAGMt_f
   Agmatine [cytoplasm] + L-Arginine [extracellular] => L-Arginine [cytoplasm] + Agmatine [extracellular]
   Genes: PA1819

299. ARGAGMt_b
   L-Arginine [cytoplasm] + Agmatine [extracellular] => Agmatine [cytoplasm] + L-Arginine [extracellular]
   Genes: PA1819

300. Arginineornithine antiporter
   L Ornithine C5H13N2O2 [cytoplasm] + L-Arginine [extracellular] => L-Arginine [cytoplasm] + L Ornithine C5H13N2O2 [extracellular]
   Genes: arcD [PA5170]

301. Arginineornithine antiporter
   L-Arginine [cytoplasm] + L Ornithine C5H13N2O2 [extracellular] => L Ornithine C5H13N2O2 [cytoplasm] + L-Arginine [extracellular]
   Genes: arcD [PA5170]

302. ARGabc_225
   ATP C10H12N5O13P3 [cytoplasm] + H2O [cytoplasm] + L-Arginine [extracellular] => ADP C10H12N5O10P2 [cytoplasm] + L-Arginine [cytoplasm] + H+ [cytoplasm] + Phosphate [cytoplasm]
   Genes: aotJ [PA0888] and aotQ [PA0889] and aotM [PA0890] and aotP [PA0892]

303. ARGabc_226
   ATP C10H12N5O13P3 [cytoplasm] + H2O [cytoplasm] + L-Arginine [extracellular] => ADP C10H12N5O10P2 [cytoplasm] + L-Arginine [cytoplasm] + H+ [cytoplasm] + Phosphate [cytoplasm]
   Genes: PA1256 and PA1257 and PA1258 and PA1260

304. ARGabc_227
   ATP C10H12N5O13P3 [cytoplasm] + H2O [cytoplasm] + L-Arginine [extracellular] => ADP C10H12N5O10P2 [cytoplasm] + L-Arginine [cytoplasm] + H+ [cytoplasm] + Phosphate [cytoplasm]
   Genes: PA5152 and PA5153 and PA5154 and PA5155

305. ORNabc_1126
   ATP C10H12N5O13P3 [cytoplasm] + H2O [cytoplasm] + L Ornithine C5H13N2O2 [extracellular] => ADP C10H12N5O10P2 [cytoplasm] + H+ [cytoplasm] + L Ornithine C5H13N2O2 [cytoplasm] + Phosphate [cytoplasm]
   Genes: aotJ [PA0888] and aotQ [PA0889] and aotM [PA0890] and aotP [PA0892]

306. ORNabc_1127
   ATP C10H12N5O13P3 [cytoplasm] + H2O [cytoplasm] + L Ornithine C5H13N2O2 [extracellular] => ADP C10H12N5O10P2 [cytoplasm] + H+ [cytoplasm] + L Ornithine C5H13N2O2 [cytoplasm] + Phosphate [cytoplasm]
   Genes: PA1256 and PA1257 and PA1258 and PA1260

307. Citrate transport in via Mg complex
   Citrate [extracellular] + H+ [extracellular] + Magnesium [extracellular] => Citrate [cytoplasm] + H+ [cytoplasm] + Magnesium [cytoplasm]
   Genes: PA5468

308. CITt6_b
   Citrate [cytoplasm] + H+ [cytoplasm] => Citrate [extracellular] + H+ [extracellular]
   Genes: citA [PA5476]

309. CITt6_f
   Citrate [extracellular] + H+ [extracellular] => Citrate [cytoplasm] + H+ [cytoplasm]
   Genes: citA [PA5476]

310. Iron  III  dicitrate transport via ABC system
   ATP C10H12N5O13P3 [cytoplasm] + H2O [cytoplasm] + 2 Citrate [extracellular] + Iron (Fe3+) [extracellular] => ADP C10H12N5O10P2 [cytoplasm] + 2 Citrate [cytoplasm] + Iron (Fe3+) [cytoplasm] + H+ [cytoplasm] + Phosphate [cytoplasm]
   Genes: fecA [PA3901]

311. Magnesium transport in/out via permease (no H+)
   Magnesium [cytoplasm] => Magnesium [extracellular]
   Genes: corA [PA5268]

312. MG2abci
   ATP C10H12N5O13P3 [cytoplasm] + H2O [cytoplasm] + Magnesium [extracellular] => ADP C10H12N5O10P2 [cytoplasm] + H+ [cytoplasm] + Magnesium [cytoplasm] + Phosphate [cytoplasm]
   Genes: mgtA [PA4825]

313. Magnesium transport in/out via permease (no H+)
   Magnesium [extracellular] => Magnesium [cytoplasm]
   Genes: corA [PA5268]

314. MGt5i
   Magnesium [extracellular] => Magnesium [cytoplasm]
   Genes: mgtE [PA0913]

315. Cobalt (Co+2) transport via diffusion (extracellular to cytoplasm)
   Co2+ [cytoplasm] => Co2+ [extracellular]
   Genes: corA [PA5268]

316. Cobalt (Co+2) transport via diffusion (extracellular to cytoplasm)
   Co2+ [extracellular] => Co2+ [cytoplasm]
   Genes: corA [PA5268]

317. COBALTt5i
   Co2+ [extracellular] => Co2+ [cytoplasm]
   Genes: mgtE [PA0913]

318. FACOAL140(n)t_f_498
   ATP C10H12N5O13P3 [cytoplasm] + Coenzyme A [cytoplasm] + myrt [extracellular] => AMP C10H12N5O7P [cytoplasm] + Diphosphate [cytoplasm] + Tetradecanoyl-CoA (n-C14:0CoA) [cytoplasm]
   Genes: PA1288 and fadD1 [PA3299]

319. FACOAL140(n)t_b_502
   AMP C10H12N5O7P [cytoplasm] + Diphosphate [cytoplasm] + Tetradecanoyl-CoA (n-C14:0CoA) [cytoplasm] => ATP C10H12N5O13P3 [cytoplasm] + Coenzyme A [cytoplasm] + myrt [extracellular]
   Genes: PA1288 and fadD1 [PA3299]

320. FACOAL140(n)t_f_499
   ATP C10H12N5O13P3 [cytoplasm] + Coenzyme A [cytoplasm] + myrt [extracellular] => AMP C10H12N5O7P [cytoplasm] + Diphosphate [cytoplasm] + Tetradecanoyl-CoA (n-C14:0CoA) [cytoplasm]
   Genes: PA1288 and fadD2 [PA3300]

321. FACOAL140(n)t_b_503
   AMP C10H12N5O7P [cytoplasm] + Diphosphate [cytoplasm] + Tetradecanoyl-CoA (n-C14:0CoA) [cytoplasm] => ATP C10H12N5O13P3 [cytoplasm] + Coenzyme A [cytoplasm] + myrt [extracellular]
   Genes: PA1288 and fadD2 [PA3300]

322. FACOAL140(n)t_f_500
   ATP C10H12N5O13P3 [cytoplasm] + Coenzyme A [cytoplasm] + myrt [extracellular] => AMP C10H12N5O7P [cytoplasm] + Diphosphate [cytoplasm] + Tetradecanoyl-CoA (n-C14:0CoA) [cytoplasm]
   Genes: fadD1 [PA3299] and PA4589

323. FACOAL140(n)t_b_504
   AMP C10H12N5O7P [cytoplasm] + Diphosphate [cytoplasm] + Tetradecanoyl-CoA (n-C14:0CoA) [cytoplasm] => ATP C10H12N5O13P3 [cytoplasm] + Coenzyme A [cytoplasm] + myrt [extracellular]
   Genes: fadD1 [PA3299] and PA4589

324. FACOAL140(n)t_f_501
   ATP C10H12N5O13P3 [cytoplasm] + Coenzyme A [cytoplasm] + myrt [extracellular] => AMP C10H12N5O7P [cytoplasm] + Diphosphate [cytoplasm] + Tetradecanoyl-CoA (n-C14:0CoA) [cytoplasm]
   Genes: fadD2 [PA3300] and PA4589

325. FACOAL140(n)t_b_505
   AMP C10H12N5O7P [cytoplasm] + Diphosphate [cytoplasm] + Tetradecanoyl-CoA (n-C14:0CoA) [cytoplasm] => ATP C10H12N5O13P3 [cytoplasm] + Coenzyme A [cytoplasm] + myrt [extracellular]
   Genes: fadD2 [PA3300] and PA4589

326. FACOAL160t_f_506
   ATP C10H12N5O13P3 [cytoplasm] + Coenzyme A [cytoplasm] + Hexadecanoate (n-C16:0) [extracellular] => AMP C10H12N5O7P [cytoplasm] + Palmitoyl-CoA (n-C16:0CoA) [cytoplasm] + Diphosphate [cytoplasm]
   Genes: PA1288 and fadD1 [PA3299]

327. FACOAL160t_b_510
   AMP C10H12N5O7P [cytoplasm] + Palmitoyl-CoA (n-C16:0CoA) [cytoplasm] + Diphosphate [cytoplasm] => ATP C10H12N5O13P3 [cytoplasm] + Coenzyme A [cytoplasm] + Hexadecanoate (n-C16:0) [extracellular]
   Genes: PA1288 and fadD1 [PA3299]

328. FACOAL160t_f_507
   ATP C10H12N5O13P3 [cytoplasm] + Coenzyme A [cytoplasm] + Hexadecanoate (n-C16:0) [extracellular] => AMP C10H12N5O7P [cytoplasm] + Palmitoyl-CoA (n-C16:0CoA) [cytoplasm] + Diphosphate [cytoplasm]
   Genes: PA1288 and fadD2 [PA3300]

329. FACOAL160t_b_511
   AMP C10H12N5O7P [cytoplasm] + Palmitoyl-CoA (n-C16:0CoA) [cytoplasm] + Diphosphate [cytoplasm] => ATP C10H12N5O13P3 [cytoplasm] + Coenzyme A [cytoplasm] + Hexadecanoate (n-C16:0) [extracellular]
   Genes: PA1288 and fadD2 [PA3300]

330. FACOAL160t_f_508
   ATP C10H12N5O13P3 [cytoplasm] + Coenzyme A [cytoplasm] + Hexadecanoate (n-C16:0) [extracellular] => AMP C10H12N5O7P [cytoplasm] + Palmitoyl-CoA (n-C16:0CoA) [cytoplasm] + Diphosphate [cytoplasm]
   Genes: fadD1 [PA3299] and PA4589

331. FACOAL160t_b_512
   AMP C10H12N5O7P [cytoplasm] + Palmitoyl-CoA (n-C16:0CoA) [cytoplasm] + Diphosphate [cytoplasm] => ATP C10H12N5O13P3 [cytoplasm] + Coenzyme A [cytoplasm] + Hexadecanoate (n-C16:0) [extracellular]
   Genes: fadD1 [PA3299] and PA4589

332. FACOAL160t_f_509
   ATP C10H12N5O13P3 [cytoplasm] + Coenzyme A [cytoplasm] + Hexadecanoate (n-C16:0) [extracellular] => AMP C10H12N5O7P [cytoplasm] + Palmitoyl-CoA (n-C16:0CoA) [cytoplasm] + Diphosphate [cytoplasm]
   Genes: fadD2 [PA3300] and PA4589

333. FACOAL160t_b_513
   AMP C10H12N5O7P [cytoplasm] + Palmitoyl-CoA (n-C16:0CoA) [cytoplasm] + Diphosphate [cytoplasm] => ATP C10H12N5O13P3 [cytoplasm] + Coenzyme A [cytoplasm] + Hexadecanoate (n-C16:0) [extracellular]
   Genes: fadD2 [PA3300] and PA4589

334. FUMt4_550
   Fumarate [extracellular] + 3 H+ [extracellular] => Fumarate [cytoplasm] + 3 H+ [cytoplasm]
   Genes: PA0884 and PA0885 and PA0886

335. FUMt6_b_554
   Fumarate [cytoplasm] + H+ [cytoplasm] => Fumarate [extracellular] + H+ [extracellular]
   Genes: PA0119

336. FUMt4_551
   Fumarate [extracellular] + 3 H+ [extracellular] => Fumarate [cytoplasm] + 3 H+ [cytoplasm]
   Genes: PA5167 and PA5168 and PA5169

337. FUMt6_b_555
   Fumarate [cytoplasm] + H+ [cytoplasm] => Fumarate [extracellular] + H+ [extracellular]
   Genes: dctA [PA1183]

338. FUMt6_f_552
   Fumarate [extracellular] + H+ [extracellular] => Fumarate [cytoplasm] + H+ [cytoplasm]
   Genes: PA0119

339. FUMt6_f_553
   Fumarate [extracellular] + H+ [extracellular] => Fumarate [cytoplasm] + H+ [cytoplasm]
   Genes: dctA [PA1183]

340. GLYt7_f
   Glycine [extracellular] + Sodium [extracellular] => Glycine [cytoplasm] + Sodium [cytoplasm]
   Genes: PA2252

341. GLYt7_b
   Glycine [cytoplasm] + Sodium [cytoplasm] => Glycine [extracellular] + Sodium [extracellular]
   Genes: PA2252

342. HKatp_819
   ATP C10H12N5O13P3 [cytoplasm] + H+ [cytoplasm] + H2O [cytoplasm] + Potassium [extracellular] => ADP C10H12N5O10P2 [cytoplasm] + Potassium [cytoplasm] + Phosphate [cytoplasm] + 2 H+ [extracellular]
   Genes: kdpA [PA1633]

343. Kt6_b
   H+ [cytoplasm] + Potassium [cytoplasm] => H+ [extracellular] + Potassium [extracellular]
   Genes: trkH [PA3210]

344. HKatp_820
   ATP C10H12N5O13P3 [cytoplasm] + H+ [cytoplasm] + H2O [cytoplasm] + Potassium [extracellular] => ADP C10H12N5O10P2 [cytoplasm] + Potassium [cytoplasm] + Phosphate [cytoplasm] + 2 H+ [extracellular]
   Genes: kdpB [PA1634]

345. HKatp_821
   ATP C10H12N5O13P3 [cytoplasm] + H+ [cytoplasm] + H2O [cytoplasm] + Potassium [extracellular] => ADP C10H12N5O10P2 [cytoplasm] + Potassium [cytoplasm] + Phosphate [cytoplasm] + 2 H+ [extracellular]
   Genes: kdpC [PA1635]

346. Potassium ABC transporter, EC 3.6.3.10, 3.6.3.12
   ATP C10H12N5O13P3 [cytoplasm] + H2O [cytoplasm] + Potassium [extracellular] => ADP C10H12N5O10P2 [cytoplasm] + H+ [cytoplasm] + Potassium [cytoplasm] + Phosphate [cytoplasm]
   Genes: kdpA [PA1633] and kdpB [PA1634] and kdpC [PA1635]

347. Kt6_f
   H+ [extracellular] + Potassium [extracellular] => H+ [cytoplasm] + Potassium [cytoplasm]
   Genes: trkH [PA3210]

348. MUCtr_f
   H+ [extracellular] + muc [extracellular] => H+ [cytoplasm] + muc [cytoplasm]
   Genes: mucK [PA1019]

349. MUCtr_b
   H+ [cytoplasm] + muc [cytoplasm] => H+ [extracellular] + muc [extracellular]
   Genes: mucK [PA1019]

350. Nickel transport via ABC system, EC 3.6.3.24
   ATP C10H12N5O13P3 [cytoplasm] + H2O [cytoplasm] + Nickel [extracellular] => ADP C10H12N5O10P2 [cytoplasm] + H+ [cytoplasm] + Nickel [cytoplasm] + Phosphate [cytoplasm]
   Genes: PA1807 and PA1808 and PA1809 and PA1810

351. Nickel transport in/out via permease(noH+)
   Nickel [cytoplasm] => Nickel [extracellular]
   Genes: corA [PA5268]

352. Nickel transport in/out via permease(noH+)
   Nickel [extracellular] => Nickel [cytoplasm]
   Genes: corA [PA5268]

353. PHEt6i_1225
   H+ [extracellular] + L-Phenylalanine [extracellular] => H+ [cytoplasm] + L-Phenylalanine [cytoplasm]
   Genes: aroP2 [PA0866]

354. PHEt6_b
   H+ [cytoplasm] + L-Phenylalanine [cytoplasm] => H+ [extracellular] + L-Phenylalanine [extracellular]

355. PHEt6i_1226
   H+ [extracellular] + L-Phenylalanine [extracellular] => H+ [cytoplasm] + L-Phenylalanine [cytoplasm]
   Genes: aroP1 [PA3000]

356. PHEt6_f
   H+ [extracellular] + L-Phenylalanine [extracellular] => H+ [cytoplasm] + L-Phenylalanine [cytoplasm]

357. SUCCt2_2_1393
   2 H+ [extracellular] + Succinate [extracellular] => 2 H+ [cytoplasm] + Succinate [cytoplasm]
   Genes: PA0884 and PA0885 and PA0886

358. SUCCt2b_1395
   H+ [cytoplasm] + Succinate [cytoplasm] => H+ [extracellular] + Succinate [extracellular]
   Genes: PA0119

359. SUCCt2_2_1394
   2 H+ [extracellular] + Succinate [extracellular] => 2 H+ [cytoplasm] + Succinate [cytoplasm]
   Genes: PA5167 and PA5168 and PA5169

360. SUCCt2b_1396
   H+ [cytoplasm] + Succinate [cytoplasm] => H+ [extracellular] + Succinate [extracellular]
   Genes: dctA [PA1183]

361. URAt6_f_1549
   H+ [extracellular] + Uracil [extracellular] => H+ [cytoplasm] + Uracil [cytoplasm]
   Genes: PA0166

362. URAt6_b_1561
   H+ [cytoplasm] + Uracil [cytoplasm] => H+ [extracellular] + Uracil [extracellular]
   Genes: PA0166

363. URAt6_f_1550
   H+ [extracellular] + Uracil [extracellular] => H+ [cytoplasm] + Uracil [cytoplasm]
   Genes: PA0352

364. URAt6_b_1562
   H+ [cytoplasm] + Uracil [cytoplasm] => H+ [extracellular] + Uracil [extracellular]
   Genes: PA0352

365. URAt6_f_1551
   H+ [extracellular] + Uracil [extracellular] => H+ [cytoplasm] + Uracil [cytoplasm]
   Genes: codB [PA0438]

366. URAt6_b_1563
   H+ [cytoplasm] + Uracil [cytoplasm] => H+ [extracellular] + Uracil [extracellular]
   Genes: codB [PA0438]

367. URAt6_f_1552
   H+ [extracellular] + Uracil [extracellular] => H+ [cytoplasm] + Uracil [cytoplasm]
   Genes: PA0443

368. URAt6_b_1564
   H+ [cytoplasm] + Uracil [cytoplasm] => H+ [extracellular] + Uracil [extracellular]
   Genes: PA0443

369. URAt6_f_1553
   H+ [extracellular] + Uracil [extracellular] => H+ [cytoplasm] + Uracil [cytoplasm]
   Genes: PA0476

370. URAt6_b_1565
   H+ [cytoplasm] + Uracil [cytoplasm] => H+ [extracellular] + Uracil [extracellular]
   Genes: PA0476

371. URAt6_f_1554
   H+ [extracellular] + Uracil [extracellular] => H+ [cytoplasm] + Uracil [cytoplasm]
   Genes: PA1419

372. URAt6_b_1566
   H+ [cytoplasm] + Uracil [cytoplasm] => H+ [extracellular] + Uracil [extracellular]
   Genes: PA1419

373. URAt6_f_1555
   H+ [extracellular] + Uracil [extracellular] => H+ [cytoplasm] + Uracil [cytoplasm]
   Genes: PA1507

374. URAt6_b_1567
   H+ [cytoplasm] + Uracil [cytoplasm] => H+ [extracellular] + Uracil [extracellular]
   Genes: PA1507

375. URAt6_f_1556
   H+ [extracellular] + Uracil [extracellular] => H+ [cytoplasm] + Uracil [cytoplasm]
   Genes: PA1519

376. URAt6_b_1568
   H+ [cytoplasm] + Uracil [cytoplasm] => H+ [extracellular] + Uracil [extracellular]
   Genes: PA1519

377. URAt6_f_1557
   H+ [extracellular] + Uracil [extracellular] => H+ [cytoplasm] + Uracil [cytoplasm]
   Genes: PA2073

378. URAt6_b_1569
   H+ [cytoplasm] + Uracil [cytoplasm] => H+ [extracellular] + Uracil [extracellular]
   Genes: PA2073

379. URAt6_f_1558
   H+ [extracellular] + Uracil [extracellular] => H+ [cytoplasm] + Uracil [cytoplasm]
   Genes: PA2938

380. URAt6_b_1570
   H+ [cytoplasm] + Uracil [cytoplasm] => H+ [extracellular] + Uracil [extracellular]
   Genes: PA2938

381. URAt6_f_1559
   H+ [extracellular] + Uracil [extracellular] => H+ [cytoplasm] + Uracil [cytoplasm]
   Genes: uraA [PA4647]

382. URAt6_b_1571
   H+ [cytoplasm] + Uracil [cytoplasm] => H+ [extracellular] + Uracil [extracellular]
   Genes: uraA [PA4647]

383. URAt6_f_1560
   H+ [extracellular] + Uracil [extracellular] => H+ [cytoplasm] + Uracil [cytoplasm]
   Genes: PA5099

384. URAt6_b_1572
   H+ [cytoplasm] + Uracil [cytoplasm] => H+ [extracellular] + Uracil [extracellular]
   Genes: PA5099

385. ZN2abc1
   ATP C10H12N5O13P3 [cytoplasm] + H2O [cytoplasm] + Zinc [cytoplasm] => ADP C10H12N5O10P2 [cytoplasm] + H+ [cytoplasm] + Phosphate [cytoplasm] + Zinc [extracellular]
   Genes: PA5498 and znuC [PA5500] and znuB [PA5501]

386. ZN2abc2
   ATP C10H12N5O13P3 [cytoplasm] + H2O [cytoplasm] + Zinc [extracellular] => ADP C10H12N5O10P2 [cytoplasm] + H+ [cytoplasm] + Phosphate [cytoplasm] + Zinc [cytoplasm]
   Genes: PA5498 and znuC [PA5500] and znuB [PA5501]

387. ZN2t
   Zinc [cytoplasm] + H+ [extracellular] => H+ [cytoplasm] + Zinc [extracellular]
   Genes: czcA [PA2520] and czcB [PA2521] and czcC [PA2522]

388. ACt6_b
   Acetate [cytoplasm] + H+ [cytoplasm] => Acetate [extracellular] + H+ [extracellular]

389. ACt6_f
   Acetate [extracellular] + H+ [extracellular] => Acetate [cytoplasm] + H+ [cytoplasm]

390. BTDt6__RR_b
   btd__RR [cytoplasm] + H+ [cytoplasm] => btd__RR [extracellular] + H+ [extracellular]

391. BTDt6__RR_f
   btd__RR [extracellular] + H+ [extracellular] => btd__RR [cytoplasm] + H+ [cytoplasm]

392. Clt2_b
   Chloride [periplasm] => Chloride [cytoplasm]

393. Clt2_f
   Chloride [cytoplasm] => Chloride [periplasm]

394. Major Facilitator(MFS) TCDB:2.A.1.14.6
   Chloride [periplasm] => Chloride [extracellular]

395. Major Facilitator(MFS) TCDB:2.A.1.14.6
   Chloride [extracellular] => Chloride [periplasm]

396. DAD__5t_b
   dad__5 [extracellular] => dad__5 [cytoplasm]

397. DAD__5t_f
   dad__5 [cytoplasm] => dad__5 [extracellular]

398. ETOHt1_b
   Ethanol [cytoplasm] => Ethanol [extracellular]

399. ETOHt1_f
   Ethanol [extracellular] => Ethanol [cytoplasm]

400. GLYCt5_b
   Glycerol [extracellular] => Glycerol [cytoplasm]

401. GLYCt5_f
   Glycerol [cytoplasm] => Glycerol [extracellular]

402. PQSr_b
   pqs [extracellular] => pqs [cytoplasm]

403. PQSr_f
   pqs [cytoplasm] => pqs [extracellular]